De Novo Triacylglycerol Biosynthesis TG(i-21:0/i-21:0/i-15:0) (SMP0111476, PW112519)

Organism: Bos taurus
Category: Metabolic

Description:
A triglyceride (TG, triacylglycerol, TAG, or triacylglyceride) is an ester derived from glycerol and three fatty acids. Triglycerides are the main constituents of body fat in humans and other animals, as well as vegetable fat. They are also present in the blood to enable the bidirectional transference of adipose fat and blood glucose from the liver, and are a major component of human skin oils (Wikipedia). De novo biosynthesis of triglycerides is also known as the phosphatidic acid pathway, and it is mainly associated with the liver and adipose tissue. All membrane-localized enzymes are coloured dark green in the image. First, dihydroxyacetone phosphate (or glycerone phosphate) from glycolysis is used by the cytosolic enzyme glycerol-3-phosphate dehydrogenase [NAD(+)] to synthesize sn-glycerol 3-phosphate. Second, the mitochondrial outer membrane enzyme glycerol-3-phosphate acyltransferase esterifies an acyl-group to the sn-1 position of sn-glycerol 3-phosphate to form 1-acyl-sn-glycerol 3-phosphate (lysophosphatidic acid or LPA). The next three steps are localized to the endoplasmic reticulum membrane. The enzyme 1-acyl-sn-glycerol-3-phosphate acyltransferase converts LPA into phosphatidic acid (1,2-diacyl-sn-glycerol 3-phosphate) by esterifying an acyl-group to the sn-2 position of the glycerol backbone. Next, magnesium-dependent phosphatidate phosphatase catalyzes the conversion of phosphatidic acid into diacylglycerol. Last, the enzyme diacylglycerol O-acyltransferase synthesizes triacylglycerol from diacylglycerol and a fatty acyl-CoA.

Steps:
1. NADH + Dihydroxyacetone phosphate + Hydrogen Ion => NAD + Glycerol 3-phosphate; enzyme: Glycerol-3-phosphate dehydrogenase [NAD(+)], cytoplasmic (GPD1)
2. Isoheneicosanoyl-CoA + Glycerol 3-phosphate => Coenzyme A + LPA(i-21:0/0:0); enzyme: Dihydroxyacetone phosphate acyltransferase (GNPAT)
3. Transport: LPA(i-21:0/0:0) [Mitochondrial Outer Membrane] => LPA(i-21:0/0:0) [Endoplasmic Reticulum Membrane]
4. Isoheneicosanoyl-CoA + LPA(i-21:0/0:0) => Coenzyme A + PA(i-21:0/i-21:0); enzyme: 1-acyl-sn-glycerol-3-phosphate acyltransferase alpha (AGPAT1)
5. Water + PA(i-21:0/i-21:0) => DG(i-21:0/i-21:0/0:0) + Phosphate; enzyme: Lipin 1 (LPIN1)
6. Isopentadecanoyl-CoA + DG(i-21:0/i-21:0/0:0) => Coenzyme A + TG(i-21:0/i-21:0/i-15:0); enzyme: Diacylglycerol O-acyltransferase 1 (DGAT1)

Linked pathways:
Glycolysis via Dihydroxyacetone phosphate

Proteins:
Glycerol-3-phosphate dehydrogenase [NAD(+)], cytoplasmic (GPD1, Q5EA88); Dihydroxyacetone phosphate acyltransferase (GNPAT, A4IF87); Lipin 1 (LPIN1, E1BPE8); Diacylglycerol O-acyltransferase 1 (DGAT1, Q8MK44); 1-acyl-sn-glycerol-3-phosphate acyltransferase alpha (AGPAT1, Q95JH2)

Metabolites:
Coenzyme A; DG(i-21:0/i-21:0/0:0); Dihydroxyacetone phosphate; Glycerol 3-phosphate; Hydrogen Ion; Isoheneicosanoyl-CoA; Isopentadecanoyl-CoA; LPA(i-21:0/0:0); NAD; NADH; PA(i-21:0/i-21:0); Phosphate; TG(i-21:0/i-21:0/i-15:0); Water